Model Exported from COBRA Toolbox (ashi198/GSMM_internship): NAD metabolism
Organism: an organism or community that the file does not name
16 reactions and 18 genes.

- L-aspartate + Water + O2 -> Hydrogen peroxide + Ammonium + Oxaloacetate in the cytoplasm. L-aspartate oxidase (EC 1.4.3.16, 1.4.3.2), encoded by fig|6666666.1014822.peg.2079.
- L-aspartate + Fumarate -> proton + Iminoaspartate + Succinate in the cytoplasm. L-aspartate oxidase (EC 1.5.99), no gene assigned.
- Dihydroxyacetone phosphate + Iminoaspartate -> 2 Water + hydrogenphosphate + quinolinate(2-) in the cytoplasm. quinolinate synthase (EC 2.5.1.72), encoded by fig|6666666.1014822.peg.2758.
- 2 proton + 5-Phospho-alpha-D-ribose 1-diphosphate + quinolinate(2-) -> Carbon dioxide + Nicotinate D-ribonucleotide + Diphosphate in the cytoplasm. Nicotinate-Nucleotide Diphosphorylase (Carboxylating) (EC 2.4.2.19), encoded by fig|6666666.1014822.peg.2141.
- ATP + proton + Nicotinate D-ribonucleotide -> Deamino-NAD+ + Diphosphate in the cytoplasm. Nicotinate-Nucleotide Adenylyltransferase (EC 2.7.7.1, 2.7.7.18), encoded by fig|6666666.1014822.peg.3490 or fig|6666666.1014822.peg.1122 or fig|6666666.1014822.peg.3490.
- ATP + Deamino-NAD+ + Ammonium -> AMP + proton + Nicotinamide adenine dinucleotide + Diphosphate in the cytoplasm. NAD synthase (nh3) (EC 6.3.1.5, 6.3.5.1), encoded by fig|6666666.1014822.peg.3491.
- 5,6-Dimethylbenzimidazole + Nicotinate D-ribonucleotide -> N1-(5-Phospho-alpha-D-ribosyl)-5,6-dimethylbenzimidazole + proton + Nicotinate in the cytoplasm. Nicotinate-nucleotide dimethylbenzimidazole phosphoribosyltransferase (EC 2.4.2.21), encoded by fig|6666666.1014822.peg.468.
- proton + Nicotinate + alpha-D-Ribose 1-phosphate <-> Nicotinate D-ribonucleoside + hydrogenphosphate in the cytoplasm. nucleotide phosphatase (EC 2.4.2.1), encoded by fig|6666666.1014822.peg.2227 or fig|6666666.1014822.peg.3585.
- Water + Nicotinate D-ribonucleotide -> Nicotinate D-ribonucleoside + hydrogenphosphate in the cytoplasm. Nicotinate D-Ribonucleotide Phosphohydrolase (EC 3.1.3.-, 3.1.3.5), encoded by fig|6666666.1014822.peg.4242 or fig|6666666.1014822.peg.790 or fig|6666666.1014822.peg.1794 or fig|6666666.1014822.peg.921.
- L-aspartate + O2 -> Hydrogen peroxide + proton + Iminoaspartate in the cytoplasm. L-aspartate oxidase (EC 1.4.3.16), encoded by fig|6666666.1014822.peg.2079.
- ATP + Nicotinamide adenine dinucleotide -> ADP + proton + Nicotinamide adenine dinucleotide phosphate in the cytoplasm. NAD Kinase (EC 2.7.1.23), encoded by fig|6666666.1014822.peg.902.
- dTTP + Nicotinamide adenine dinucleotide -> dTDP + proton + Nicotinamide adenine dinucleotide phosphate in the cytoplasm. NAD kinase (dTTP) (EC 2.7.1.23), encoded by fig|6666666.1014822.peg.902.
- ATP + proton + NMN -> Nicotinamide adenine dinucleotide + Diphosphate in the cytoplasm. nicotinamide-nucleotide adenylyltransferase (EC 2.7.7.1, 2.7.7.18), encoded by fig|6666666.1014822.peg.1122 or fig|6666666.1014822.peg.3490.
- ADP + proton + NMN -> ATP + N-Ribosylnicotinamide in the cytoplasm. NMN phosphatase, encoded by fig|6666666.1014822.peg.1493.
- hydrogenphosphate + N-Ribosylnicotinamide <-> proton + Nicotinamide + alpha-D-Ribose 1-phosphate in the cytoplasm. Purine-Nucleoside Phosphorylase (EC 2.4.2, 2.4.2.1), encoded by fig|6666666.1014822.peg.3585 or fig|6666666.1014822.peg.2227 or fig|6666666.1014822.peg.405.
- Nicotinamide adenine dinucleotide + Nicotinamide adenine dinucleotide phosphate - reduced <-> Nicotinamide adenine dinucleotide - reduced + Nicotinamide adenine dinucleotide phosphate in the cytoplasm. NAD(P) transhydrogenase (B-specific), encoded by fig|6666666.1014822.peg.1948 or fig|6666666.1014822.peg.1848.